Cardiolipin Biosynthesis CL(20:5(5Z,8Z,11Z,14Z,17Z)/22:6(4Z,7Z,10Z,13Z,16Z,19Z)/22:5(4Z,7Z,10Z,13Z,16Z)/18:2(9Z,12Z)) (SMP0287487)

Organism: Homo sapiens
Category: Metabolite Pathway / Metabolic

Description
Cardiolipin (CL) is an important component of the inner mitochondrial membrane where it constitutes about 20% of the total lipid composition. It is essential for the optimal function of numerous enzymes that are involved in mitochondrial energy metabolism (Wikipedia). Cardiolipin biosynthesis occurs mainly in the mitochondria, but there also exists an alternative synthesis route for CDP-diacylglycerol that takes place in the endoplasmic reticulum. This second route may supplement this pathway. All membrane-localized enzymes are coloured dark green in the image. First, dihydroxyacetone phosphate (or glycerone phosphate) from glycolysis is used by the cytosolic enzyme glycerol-3-phosphate dehydrogenase [NAD(+)] to synthesize sn-glycerol 3-phosphate. Second, the mitochondrial outer membrane enzyme glycerol-3-phosphate acyltransferase esterifies an acyl-group to the sn-1 position of sn-glycerol 3-phosphate to form 1-acyl-sn-glycerol 3-phosphate (lysophosphatidic acid or LPA). Third, the enzyme 1-acyl-sn-glycerol-3-phosphate acyltransferase converts LPA into phosphatidic acid (PA or 1,2-diacyl-sn-glycerol 3-phosphate) by esterifying an acyl-group to the sn-2 position of the glycerol backbone. PA is then transferred to the inner mitochondrial membrane to continue cardiolipin synthesis. Fourth, magnesium-dependent phosphatidate cytidylyltransferase catalyzes the conversion of PA into CDP-diacylglycerol. Fifth, CDP-diacylglycerol--glycerol-3-phosphate 3-phosphatidyltransferase synthesizes phosphatidylglycerophosphate (PGP). Sixth, phosphatidylglycerophosphatase and protein-tyrosine phosphatase dephosphorylates PGP to form phosphatidylglycerol (PG). Last, cardiolipin synthase catalyzes the synthesis of cardiolipin by transferring a phosphatidyl group from a second CDP-diacylglycerol to PG. It requires a divalent metal cation cofactor.

References
PMID 16678169, PMID 21173190, PMID 22409430, PMID 16460752, PMID 24549054, PMID 7772607, PMID 14702039, PMID 17974005